One subsystem of LPL_RA5 (Devlin-Moyer/macaw), a genome-scale metabolic model of Lactiplantibacillus plantarum WCFS1: 3 reactions and 3 genes.

1. rxn07804, EC 1.-.-.-
   2 NADPH + 2 H+ + Trinitrotoluene <-> H2O + 2 NADP+ + 4-Hydroxylamino-2,6-dinitrotoluene  (system)
   Genes: lp_0146 or lp_1350 or lp_0829

2. rxn07807, EC 1.-.-.-
   2 NADH + 2 H+ + Trinitrotoluene <-> H2O + 2 NAD+ + 4-Hydroxylamino-2,6-dinitrotoluene  (system)
   Genes: lp_0146 or lp_1350 or lp_0829

3. rxn07832, EC 1.-.-.-
   2 NADH + 2 H+ + Trinitrotoluene <-> H2O + 2 NAD+ + 2-Hydroxylamino-4,6-dinitrotoluene  (system)
   Genes: lp_0146 or lp_1350 or lp_0829

Subsystem: Nitrotoluene degradation